195.3313 (emmamglass/Bacterial_Pathogens_GENRE_Database): Purine metabolism
Organism: Campylobacter coli
68 reactions and 77 genes.
The model file names no subsystems; reactions are grouped by the subsystem or pathway that their identifiers have in BiGG, VMH, KEGG or MetaCyc, so a group may be only a fragment of its pathway.
Gene identifiers with a prefix, such as ccc:G157_07550, appear to be sequence matches in KEGG and can belong to other species.

1. 2'-Deoxyguanosine 5'-diphosphate:oxidized-thioredoxin, EC 1.17.4.1
   GDP + trdrd <=> dGDP + H2O + trdox  (cytosol)
   Genes: ccc:G157_07550 or ccc:G157_00115

2. dATP:pyruvate O2-phosphotransferase, EC 2.7.1.40
   Phosphoenolpyruvate + H+ + dGDP <=> dGTP + Pyruvate  (cytosol)
   Genes: ccc:G157_06680

3. GTP:pyruvate 2-O-phosphotransferase, EC 2.7.1.40
   GDP + Phosphoenolpyruvate + H+ <=> Pyruvate + GTP  (cytosol)
   Genes: ccc:G157_06680

4. dATP:pyruvate 2-O-phosphotransferase, EC 2.7.1.40
   Phosphoenolpyruvate + H+ + dADP <=> dATP + Pyruvate  (cytosol)
   Genes: ccc:G157_06680

5. Dadp Phosphotransferase, EC 2.7.4.6
   ATP + dADP <=> ADP + dATP  (cytosol)
   Genes: ccc:G157_06975

6. 2'-Deoxyguanosine 5'-triphosphate diphosphohydrolase, EC 3.6.1.-, 3.6.1.19
   H2O + dGTP => PPi + 2 H+ + dGMP  (cytosol)
   Genes: ccc:G157_01960

7. 2'-Deoxyguanosine 5'-monophosphate phosphohydrolase, EC 3.1.3.5
   dGMP + H2O => Deoxyguanosine + Phosphate  (cytosol)
   Genes: ccc:G157_07210 or fsa:C5Q98_00870

8. Dgmp Phosphotransferase, EC 2.7.4.12, 2.7.4.8
   ATP + H+ + dGMP <=> ADP + dGDP  (cytosol)
   Genes: ccc:G157_03045

9. Dgdp Phosphotransferase, EC 2.7.4.6
   ATP + dGDP <=> ADP + dGTP  (cytosol)
   Genes: ccc:G157_06975

10. 2'-Deoxyadenosine 5'-diphosphate:oxidized-thioredoxin, EC 1.17.4.1
   ADP + trdrd <=> dADP + H2O + trdox  (cytosol)
   Genes: ccc:G157_07550 or ccc:G157_00115

11. Atp:Damp Phosphotransferase, EC 2.7.4.11, 2.7.4.3
   ATP + H+ + dAMP <=> ADP + dADP  (cytosol)
   Genes: heb:U063_0922 or ccc:G157_05565

12. 3.6.4.9-RXN, EC 3.6.1.15, 3.6.1.3, 3.6.1.5
   ATP + H2O => ADP + Phosphate + H+  (cytosol)
   Genes: ccoi:YSU_03220 or ccoo:ATE51_01280

13. Diphosphate 5-Phospho-Alpha-D-Ribosyltransferase, EC 2.4.2.22, 2.4.2.7, 2.4.2.8
   Guanine + PRPP => GMP + PPi + H+  (cytosol)
   Genes: ccq:N149_0900 or syf:Synpcc7942_2454 or ccq:N149_1334

14. 5'-AMP nucleotidase, EC 3.1.3.5
   H2O + GMP <=> Guanosine + Phosphate  (cytosol)
   Genes: ccc:G157_07210

15. Guanylate Kinase, EC 2.7.4.8
   ATP + H+ + GMP <=> ADP + GDP  (cytosol)
   Genes: ccc:G157_03045

16. 1-(5'-Phosphoribosyl)-5-Amino-4-Imidazolecarboxamide:Pyrophosphate Phosphoribosyltransferase, EC 2.4.2.7
   5-Amino-4-imidazolecarboxyamide + PRPP => AICAR + PPi + H+  (cytosol)
   Genes: ccq:N149_0900 or syf:Synpcc7942_2454

17. 6-N-(1,2-Dicarboxyethyl)Amp Amp-Lyase, EC 4.3.2.2
   SAICAR <=> Fumarate + AICAR  (cytosol)
   Genes: cje:Cj1394 or ccc:G157_00110

18. 6-N-(1,2-dicarboxyethyl)AMP AMP-lyase, EC 4.3.2.2
   Adenylosuccinate <=> AMP + Fumarate  (cytosol)
   Genes: cje:Cj1394 or ccc:G157_00110

19. 10-Formyltetrahydrofolate:5'-phosphoribosyl-5-amino-4-, EC 2.1.2.3
   10-Formyltetrahydrofolate + AICAR <=> FAICAR + Tetrahydrofolate  (cytosol)
   Genes: ccq:N149_0816

20. Phosphoribosylglycinamide Formyltransferase, EC 2.1.2.2
   10-Formyltetrahydrofolate + GAR <=> H+ + Tetrahydrofolate + N-Formyl-GAR  (cytosol)
   Genes: ccq:N149_1520

21. Phosphoribosylformylglycinamidine Synthase, EC 6.3.5.3
   H2O + ATP + L-Glutamine + N-Formyl-GAR => ADP + Phosphate + L-Glutamate + H+ + 5'-Phosphoribosylformylglycinamidine  (cytosol)
   Genes: taci:TDSAC_1210 or phar:NCTC13077_01589

22. Phosphoribosylformylglycinamidine Cyclo-Ligase, EC 6.3.3.1
   5'-Phosphoribosylformylglycinamidine + ATP <=> AIR + ADP + Phosphate + H+  (cytosol)
   Genes: ccf:YSQ_01260

23. IMP 1,2-hydrolase (decyclizing), EC 2.1.2.3, 3.5.4.10
   FAICAR => H2O + IMP  (cytosol)
   Genes: ccq:N149_0816

24. 5'-AMP nucleotidase, EC 3.1.3.5, 3.1.3.99
   IMP + H2O <=> Inosine + Phosphate  (cytosol)
   Genes: ccc:G157_07210

25. ADENYLOSUCCINATE-SYNTHASE-RXN, EC 6.3.4.4
   GTP + L-Aspartate + IMP => Adenylosuccinate + Phosphate + GDP + 2 H+  (cytosol)
   Genes: ccf:YSQ_01410

26. IMP dehydrogenase, EC 1.1.1.205
   H2O + NAD + IMP <=> NADH + H+ + XMP  (cytosol)
   Genes: net:Neut_2250 or ccc:G157_03655

27. Xanthosine 5'-Phosphate Phosphohydrolase, EC 3.1.3.5
   XMP + H2O => Xanthosine + Phosphate  (cytosol)
   Genes: ccc:G157_07210

28. Gmp Synthetase, EC 6.3.4.1, 6.3.5.2
   ATP + NH3 + XMP => PPi + AMP + 3 H+ + GMP  (cytosol)
   Genes: ccc:G157_02615

29. GMP synthase, EC 6.3.5.2
   H2O + ATP + L-Glutamine + XMP => PPi + AMP + L-Glutamate + 3 H+ + GMP  (cytosol)
   Genes: ccc:G157_02615

30. 5'-Nucleotidase, EC 3.1.3.5
   H2O + AMP => Adenosine + Phosphate  (cytosol)
   Genes: ccc:G157_07210

31. Adenylate Cyclase, Nucleus, EC 4.6.1.1
   ATP => cAMP + PPi + H+  (cytosol)
   Genes: len:LEP3755_10520 or oac:Oscil6304_5106 or dto:TOL2_C40630 or rga:RGR602_CH00817 or ter:Tery_3412 or sulr:B649_05835

32. Adenosine 3',5'-Phosphate 5'-Nucleotidohydrolase, Nucleus, EC 3.1.4.17, 3.1.4.53
   H2O + cAMP => AMP + H+  (cytosol)
   Genes: nbv:T478_0418

33. Guanylate Cyclase, Nucleus, EC 4.6.1.1, 4.6.1.2
   GTP => cGMP + PPi + H+  (cytosol)
   Genes: len:LEP3755_10520 or oac:Oscil6304_5106 or dto:TOL2_C40630 or rga:RGR602_CH00817 or ter:Tery_3412 or sulr:B649_05835

34. Sulfate Adenylyltransferase, EC 2.7.7.4
   APS + PPi => Sulfate + ATP  (cytosol)
   Genes: lri:NCTC12151_01224 or cad:Curi_c25190 or ccoi:YSU_01735 or ahu:A6A40_03165 or bju:BJ6T_83700 or brk:CWS35_01960 or ccoi:YSU_00810 or ccoo:ATE51_00696 or taz:TREAZ_1731 or pmob:HG718_01310 or ccof:VC76_00810

35. Adenylylsulfate Kinase, EC 2.7.1.25
   ATP + APS <=> ADP + 3-phosphoadenylylsulfate + H+  (cytosol)
   Genes: cad:Curi_c25190 or ahu:A6A40_03165 or bju:BJ6T_83700 or ccoo:ATE51_00702 or brk:CWS35_01960 or taz:TREAZ_1731 or pmob:HG718_01310

36. Adenylokinase, EC 2.7.4.3
   ATP + AMP + H+ <=> 2 ADP  (cytosol)
   Genes: heb:U063_0922 or ccc:G157_05565

37. Polyribonucleotide:Phosphate Guanylyltransferase, EC 2.7.7.8
   Phosphate => GDP  (cytosol)
   Genes: ccoo:ATE51_01074

38. Polyribonucleotide:Phosphate Adenylyltransferase, EC 2.7.7.8
   Phosphate => ADP  (cytosol)
   Genes: ccoo:ATE51_01074

39. Deoxyadenosine 5'-Triphosphate:Dna Deoxynucleotidyltransferase (Dna-Directed), EC 2.7.7.7
   PPi => dATP  (cytosol)
   Genes: ccf:YSQ_00010 or neq:NEQ068 or ccc:G157_05615 or epo:Epro_0972 or ccc:G157_06945 or ccc:G157_02470 or ccc:G157_06385 or smup:SMPSPU_096 or ccc:G157_03130 or sti:Sthe_0940 or ssm:Spirs_0088 or ccq:N149_0672 or rgn:RGna_12450

40. Deoxyguanosine 5'-Triphosphate:Dna Deoxynucleotidyltransferase (Dna-Directed), EC 2.7.7.7
   PPi => dGTP  (cytosol)
   Genes: ccf:YSQ_00010 or neq:NEQ068 or ccc:G157_05615 or epo:Epro_0972 or ccc:G157_06945 or ccc:G157_02470 or ccc:G157_06385 or smup:SMPSPU_096 or ccc:G157_03130 or sti:Sthe_0940 or ssm:Spirs_0088 or ccq:N149_0672 or rgn:RGna_12450

41. 5-carboxyamino-1-(5-phospho-D-ribosyl)imidazole carboxymutase, EC 5.4.99.18
   5'-Phosphoribosyl-4-carboxy-5-aminoimidazole => 5-phosphoribosyl-5-carboxyaminoimidazole + H+  (cytosol)
   Genes: ccc:G157_05330

42. AMP polynucleotidylexotransferase, EC 2.7.7.19, 2.7.7.48, 2.7.7.6
   PPi => ATP  (cytosol)
   Genes: ccoi:YSU_06455 or ccc:G157_06250 or ccc:G157_00865 or ccc:G157_05830

43. Gtp:Rna Guanylyltransferase (Dna-Directed), EC 2.7.7.48, 2.7.7.6
   PPi => GTP  (cytosol)
   Genes: ccoi:YSU_06455 or ccc:G157_06250 or ccc:G157_00865 or ccc:G157_05830

44. Adp-Ribose Pyrophosphatase, EC 3.6.1.-, 3.6.1.13, 3.6.1.21
   ADPribose + H2O => AMP + 2 H+ + ribose-5-phosphate  (cytosol)
   Genes: noj:EJ995_08015

45. XTP pyrophosphohydrolase, EC 3.6.1.-, 3.6.1.19, 3.6.1.66
   XTP + H2O => PPi + 2 H+ + XMP  (cytosol)
   Genes: ccc:G157_01960

46. GTP diphosphohydrolase (diphosphate-forming), EC 3.6.1.19, 3.6.1.8
   H2O + GTP => PPi + 2 H+ + GMP  (cytosol)
   Genes: ccc:G157_01960

47. Hydroxyisourate Hydrolase, EC 3.5.2.17
   5-Hydroxyisourate + H2O <=> 5-Hydroxy-2-oxo-4-ureido-2,5-dihydro-1H-imidazole-5-carboxylate + H+  (cytosol)
   Genes: ccq:N149_0669

48. APS:ATP adenylyltransferase, EC 2.7.7.53
   ATP + APS => AppppA + Sulfate + H+  (cytosol)
   Genes: ccc:G157_06155 or marm:YQ22_15820

49. Bis(5'-Nucleosyl)-Tetraphosphatase (Symmetrical), EC 3.6.1.41
   H2O + AppppA <=> 2 ADP  (cytosol)
   Genes: agu:AS4_07790

50. ADP:ATP adenylyltransferase, EC 2.7.7.53
   ATP + ADP => Phosphate + H+ + AppppA  (cytosol)
   Genes: ccc:G157_06155 or marm:YQ22_15820

51. Phosphoribosylaminoimidazole-Succinocarboxamide Synthetase, EC 6.3.2.6
   ATP + L-Aspartate + 5'-Phosphoribosyl-4-carboxy-5-aminoimidazole => ADP + Phosphate + 2 H+ + SAICAR  (cytosol)
   Genes: ccy:YSS_02375

52. Gtp Diphosphokinase, EC 2.7.6.5
   ATP + GTP <=> AMP + 2 H+ + Guanosine 5'-triphosphate,3'-diphosphate  (cytosol)
   Genes: ccq:N149_0560

53. Guanosine-5'-Triphosphate,3'-Diphosphate Pyrophosphatase, EC 3.6.1.11, 3.6.1.40
   H2O + Guanosine 5'-triphosphate,3'-diphosphate => Phosphate + H+ + Guanosine 3',5'-bis(diphosphate)  (cytosol)
   Genes: ccc:G157_02670 or ccoo:ATE51_03506

54. Guanosine-3',5'-bis(diphosphate) 3'-pyrophosphohydrolase, EC 3.1.7.2
   H2O + Guanosine 3',5'-bis(diphosphate) => PPi + GDP  (cytosol)
   Genes: ccq:N149_0560

55. Allantoinase, EC 3.5.2.5
   (S)-(+)-allantoin + H2O => Allantoate + H+  (cytosol)
   Genes: elq:Ga0102493_11601

56. Glutamine Ribosylpyrophosphate 5-Phosphate Amidotransferase, EC 2.4.2.14
   H2O + L-Glutamine + PRPP => PPi + L-Glutamate + H+ + 5-Phosphoribosylamine  (cytosol)
   Genes: ccq:N149_0208

57. Phosphoribosylglycinamide Synthetase, EC 6.3.4.13
   5-Phosphoribosylamine + ATP + Glycine => ADP + Phosphate + H+ + GAR  (cytosol)
   Genes: ccc:G157_02595

58. Amp Phosphoribohydrolase, EC 3.2.2.4
   H2O + AMP <=> alpha-D-Ribose 5-phosphate + Adenine  (cytosol)
   Genes: gni:GNIT_2476

59. ADENPRIBOSYLTRAN-RXN, EC 2.4.2.7, 2.4.2.8
   PRPP + Adenine => PPi + AMP + H+  (cytosol)
   Genes: ccq:N149_0900 or syf:Synpcc7942_2454

60. ATP:IDP phosphotransferase, EC 2.7.4.6
   IDP + ATP <=> ADP + ITP  (cytosol)
   Genes: ccc:G157_06975

61. Inosine 5'-triphosphate pyrophosphohydrolase, EC 3.6.1.-, 3.6.1.19, 3.6.1.8
   ITP + H2O => PPi + 2 H+ + IMP  (cytosol)
   Genes: ccc:G157_01960

62. ATP:ADP phosphatransferase
   =>
   Genes: ccc:G157_06975 Closed in the default model.

63. Gdp Phosphotransferase, EC 2.7.4.6
   ATP + GDP <=> ADP + GTP  (cytosol)
   Genes: ccc:G157_06975

64. Atp:Didp Phosphotransferase, EC 2.7.4.6
   dIDP + ATP <=> dITP + ADP  (cytosol)
   Genes: ccc:G157_06975

65. 2'-Deoxyinosine-5'-triphosphate pyrophosphohydrolase, EC 3.6.1.-, 3.6.1.19
   dITP + H2O => dIMP + PPi + 2 H+  (cytosol)
   Genes: ccc:G157_01960

66. Xmp:Pyrophosphate Phosphoribosyltransferase, EC 2.4.2.22, 2.4.2.8
   XAN + PRPP => PPi + H+ + XMP  (cytosol)
   Genes: ccq:N149_1334

67. 2'-Deoxyadenosine 5'-monophosphate phosphohydrolase, EC 3.1.3.5
   dAMP + H2O => Deoxyadenosine + Phosphate  (cytosol)
   Genes: ccc:G157_07210 or fsa:C5Q98_00870

68. ATP:deoxyadenosine 5'-phosphotransferase, EC 2.7.1.76
   ATP + Deoxyadenosine <=> ADP + H+ + dAMP  (cytosol)